iEhel (maureencarey/paradigm), a genome-scale metabolic model of an organism or community that the file does not name: subsystems with one or two reactions
The model file names no subsystems; reactions are grouped by the subsystem or pathway that their identifiers have in BiGG, VMH, KEGG or MetaCyc, so a group may be only a fragment of its pathway.

Biomass and maintenance functions
- ATP + H2O -> ADP + H+ + Phosphate in the cytoplasm. Nucleoside-triphosphatase (ATP) (EC 3.6.3.3, 3.6.3.38, 3.6.3.28, 3.6.3.21, 3.6.3.32, 3.6.3.34, 3.6.3.31, 3.6.3.20, 3.6.3.47, 3.6.3.41, 3.6.4.3, 3.6.4.7, 3.6.3.51, 3.6.4.1, 3.6.4.11, 3.6.3.6, 3.6.3.26, 3.6.3.7, 3.6.3.4, 3.6.3.49, 3.6.4.6, 3.6.4.9, 3.6.3.11, 3.6.1.3, 3.6.3.22, 3.6.3.5, 3.6.3.29, 3.6.3.18, 3.6.3.42, 3.6.3.17, 3.6.3.44, 3.6.3.19, 3.6.3.2, 3.6.3.25, 3.6.3.14, 3.6.4.8, 3.6.3.43, 3.6.3.30, 3.6.3.23, 3.6.3.8, 3.6.3.37, 3.6.3.15, 3.6.3.48, 3.6.3.36, 3.6.3.12, 3.6.4.4, 3.6.3.27, 3.6.3.24, 3.6.3.52, 3.6.3.1, 3.6.4.5, 3.6.3.54, 3.6.3.39, 3.6.1.8, 3.6.4.13, 3.6.3.10, 3.6.3.16, 3.6.1.15, 3.6.1.5, 3.6.4.2, 3.6.3.33, 3.6.3.50, 3.6.3.35, 3.6.4.12, 3.6.3.9, 3.6.3.40, 3.6.4.10, 3.6.3.53, 3.6.3.46), no gene assigned.
- ATP + H2O -> ADP + H+ + Phosphate in the cytoplasm. ATP maintenance requirement (EC 3.6.3.3, 3.6.3.38, 3.6.3.28, 3.6.3.21, 3.6.3.32, 3.6.3.34, 3.6.3.31, 3.6.3.20, 3.6.3.47, 3.6.3.41, 3.6.4.3, 3.6.4.7, 3.6.3.51, 3.6.4.1, 3.6.4.11, 3.6.3.6, 3.6.3.26, 3.6.3.7, 3.6.3.4, 3.6.3.49, 3.6.4.6, 3.6.4.9, 3.6.3.11, 3.6.1.3, 3.6.3.22, 3.6.3.5, 3.6.3.29, 3.6.3.18, 3.6.3.42, 3.6.3.17, 3.6.3.44, 3.6.3.19, 3.6.3.2, 3.6.3.25, 3.6.3.14, 3.6.4.8, 3.6.3.43, 3.6.3.30, 3.6.3.23, 3.6.3.8, 3.6.3.37, 3.6.3.15, 3.6.3.48, 3.6.3.36, 3.6.3.12, 3.6.4.4, 3.6.3.27, 3.6.3.24, 3.6.3.52, 3.6.3.1, 3.6.4.5, 3.6.3.54, 3.6.3.39, 3.6.1.8, 3.6.4.13, 3.6.3.10, 3.6.3.16, 3.6.1.15, 3.6.1.5, 3.6.4.2, 3.6.3.33, 3.6.3.50, 3.6.3.35, 3.6.4.12, 3.6.3.9, 3.6.3.40, 3.6.4.10, 3.6.3.53, 3.6.3.46), encoded by KMI_020020 or KMI_031030 or KMI_050030 or KMI_110360 or KMI_110670.

Aminosugars metabolism
- Acetyl-CoA + D-Glucosamine 6-phosphate -> N-Acetyl-D-glucosamine 6-phosphate + CoA + H+ in the cytoplasm. N acetylglucosamine 6 phosphate synthase (EC 2.3.1.4), encoded by KMI_071720.
- N-Acetyl-D-glucosamine 6-phosphate -> N-Acetyl-D-glucosamine 1-phosphate in the cytoplasm. Phosphoacetylglucosamine mutase (EC 5.4.2.3), no gene assigned.

Teichoic acid biosynthesis
- CTP + Glycerol 3-phosphate + H+ -> CDPglycerol + Diphosphate in the cytoplasm. Glycerol-3-phosphate cytidylyltransferase (EC 2.7.7.39), no gene assigned.

Gluconeogenesis
- H+ + Lipoamide + Pyruvate -> S-Acetyldihydrolipoamide + CO2 in the cytoplasm. Pyruvate dehydrogenase (lipoamide) (EC 1.2.4.1), no gene assigned.

Nucleotide Metabolism
- AMP + Inorganic triphosphate -> ADP + Diphosphate in the cytoplasm. Adenylate kinase (Inorganic triphosphate) (EC 2.7.4.3), no gene assigned.
- ATP + Ammonium + UTP -> ADP + CTP + 2 H+ + Phosphate in the cytoplasm. CTP synthase  NH3 (EC 6.3.4.2), no gene assigned.

Folate biosynthesis
- 10-Formyltetrahydrofolate + ATP + L-Glutamate -> 10-Formyltetrahydrofolyl L-glutamate + ADP + Phosphate in the cytoplasm. 10-Formyltetrahydrofolate:L-glutamate ligase (ADP-forming) (EC 6.3.2.17), no gene assigned.
- ATP + L-Glutamate + 5,6,7,8-Tetrahydrofolate -> ADP + Phosphate + Tetrahydrofolyl Glu 2 C24H27N8O9 in the cytoplasm. Tetrahydrofolate:L-glutamate gamma-ligase (ADP-forming) (EC 6.3.2.17), no gene assigned.

Benzoate degradation
- CoA + 3-Oxoadipyl-CoA -> Acetyl-CoA + Succinyl-CoA in the cytoplasm. 3-oxoadipyl-CoA thiolase (EC 2.3.1.16, 2.3.1.174), no gene assigned.

Alanine and Aspartate Metabolism
- L-Aspartate + ATP + L-Glutamine + H2O -> AMP + L-Asparagine + L-Glutamate + H+ + Diphosphate in the cytoplasm. Asparagine synthase (glutamine-hydrolysing) (EC 6.3.5.4), no gene assigned.
- L-Aspartate + ATP + Ammonium -> AMP + L-Asparagine + H+ + Diphosphate in the cytoplasm. Asparagine synthetase (EC 6.3.1.1, 6.3.5.4), no gene assigned.

ROS Detoxification
- 2 H+ + 2 Superoxide anion -> Hydrogen peroxide + O2 in the cytoplasm. Superoxide dismutase (EC 1.15.1.1), no gene assigned.

Cofactor and Prosthetic Group Metabolism
- Hydrogen peroxide + Reduced thioredoxin -> 2 H2O + Oxidized thioredoxin in the cytoplasm. Hydrogen peroxide reductase (thioredoxin) (EC 1.11.1.16, 1.11.1.15), no gene assigned.

Pentose and glucuronate interconversions
- L-Arabinose + H+ + NADPH -> L Arabinitol + NADP+ in the cytoplasm. Arabinose reductase (EC 1.1.1.2, 1.1.1.21), no gene assigned.
- H2O + UDP-D-glucuronate -> D-Glucuronate + H+ + UDP in the cytoplasm. UDP-glucuronate glucuronohydrolase (EC 2.4.1.17), encoded by KMI_021380.

Riboflavin metabolism
- 2 5 diamino 6 ribitylamino 4 3H pyrimidinone 5 phosphate + H2O + H+ -> 5-Amino-6-(5'-phosphoribitylamino)uracil + Ammonium in the cytoplasm. 2 5 diamino 6 ribitylamino 4 3H  pyrimidinone 5  phosphate deaminase, no gene assigned.

Fatty acid biosynthesis
- ATP + CoA + Octadecadienoate n C182 -> AMP + Octadecynoyl CoA n C182CoA + Diphosphate in the cytoplasm. Fatty acid  CoA ligase  octadecynoate, no gene assigned.
- 3-Oxoacyl-CoA + CoA -> Acetyl-CoA + Acyl-CoA in the cytoplasm. KATp (EC 2.3.1.16), no gene assigned.

Cholesterol metabolism
- Farnesyl diphosphate + Isopentenyl diphosphate -> Geranylgeranyl diphosphate + Diphosphate in the cytoplasm. Farnesyltranstransferase (EC 2.5.1.29), no gene assigned.
- CoA + H+ + Hydroxymethylglutaryl CoA C27H39N7O20P3S -> Acetoacetyl-CoA + Acetyl-CoA + H2O in the cytoplasm. Hydroxymethylglutaryl CoA synthase (EC 2.3.3.10), no gene assigned.

Xylose Metabolism
- H+ + NADPH + D-Xylose -> NADP+ + Xylitol in the cytoplasm. Xylose reductase (EC 1.1.1.21, 1.1.1.307), no gene assigned.

Amino sugar and nucleotide sugar metabolism
- Beta-D-Fructose 6-phosphate + L-Glutamine -> D-Glucosamine 6-phosphate + L-Glutamate in the cytoplasm. L-glutamine:D-fructose-6-phosphate isomerase (deaminating) (EC 2.6.1.16), no gene assigned.

Nucleotides and nucleic acids
- H+ + Nebularine + Phosphate -> Purine + Alpha-D-Ribose 1-phosphate in the cytoplasm. Purine nucleoside phosphorylase  nebularine (EC 2.4.2.1), no gene assigned.
- 2 H2O + O2 + Urate -> Allantoin + CO2 + Hydrogen peroxide in the cytoplasm. Uricase (EC 1.7.3.3), no gene assigned.

Phosphate and sulfur
- 3 H2O + Hydrogen sulfide + 3 NADP+ -> 4 H+ + 3 NADPH + Sulfite in the cytoplasm. Sulfite reductase  NADPH2 (EC 1.8.1.2), no gene assigned.

Threonine and Lysine Metabolism
- L-Allo-threonine + NADP+ -> L-2-Amino-3-oxobutanoate + H+ + NADPH in the cytoplasm. L-allo-threonine dehydrogenase (EC 1.1.1.381), no gene assigned.
- L 2 Aminoadipate 6 semialdehyde + L-Glutamate + H+ + NADPH -> H2O + NADP+ + L Saccharopine in the cytoplasm. Saccharopine dehydrogenase  NADP  L glutamate forming (EC 1.5.1.10, 1.5.1.9), encoded by KMI_101420.

Complex Alcohol Metabolism
- 2 methylbutyraldehyde + H+ + NADPH -> 2 methyl 1 butanol + NADP+ in the cytoplasm. Aldehyde dehydrogenase  2 methylbutanol  NADP (EC 1.1.1.2, 1.1.1.21), no gene assigned.

Methionine Metabolism
- S-Adenosyl-L-methionine + 2 3 Carboxy 3 aminopropyl L histidine -> S-Adenosyl-L-homocysteine + 2 3 Carboxy 3 methylammonio propyl L histidine + H+ in the cytoplasm. Diphthine synthase (EC 2.1.1.98), no gene assigned.

Other Amino Acid Metabolism
- Glycylpeptide + Tetradecanoyl-CoA (n-C14:0CoA) -> CoA + N Tetradecanoylglycylpeptide in the cytoplasm. Glycylpeptide N tetradecanoyltransferase (EC 2.3.1.97), no gene assigned.

Phospholipid Metabolism
- H2O + 0.005 Phosphatidylcholine yeast specific -> 0.02 Decanoate (n-C10:0) + 0.06 Dodecanoate (n-C12:0) + 0.5 Sn-Glycero-3-phosphocholine + H+ + 0.27 Hexadecanoate (n-C16:0) + 0.17 Hexadecenoate (n-C16:1) + 0.05 Octadecanoate (n-C18:0) + 0.24 Octadecenoate (n-C18:1) + 0.09 Octadecadienoate n C182 + 0.1 Tetradecanoate (n-C14:0) in the cytoplasm. Phospholipase B  phosphatidylcholine   yeast specific, no gene assigned.
- H2O + 0.01 Phosphatidylcholine yeast specific -> Choline + H+ + 0.01 Phosphatidate yeast specific in the cytoplasm. Phospholipase D  yeast specific, no gene assigned.

Sphingolipid metabolism
- H+ + Palmitoyl-CoA (n-C16:0CoA) + L-Serine -> 3 Dehydrosphinganine + CO2 + CoA in the cytoplasm. Serine C palmitoyltransferase (EC 2.3.1.50), no gene assigned.
- 3 Dehydrosphinganine + H+ + NADPH -> NADP+ + Sphinganine in the cytoplasm. 3 Dehydrosphinganine reductase (EC 1.1.1.102), encoded by KMI_110900.

Tetrahydrobiopterin
- 2-Amino-4-hydroxy-6-(erythro-1,2,3-trihydroxypropyl)dihydropteridine triphosphate -> 6-Pyruvoyl-5,6,7,8-tetrahydropterin + Inorganic triphosphate in the cytoplasm. 6-pyruvoyltetrahydropterin synthase (EC 4.2.3.12), no gene assigned.

Quinone Biosynthesis
- 4-Hydroxybenzoate + All-trans-Octaprenyl diphosphate (5 repeating units) -> 3 Hexaprenyl 4 hydroxybenzoate + Diphosphate in the cytoplasm. HBZOPT6, no gene assigned.
- 2-Octaprenyl-6-hydroxyphenol (5 repeating units) + S-Adenosyl-L-methionine -> 2-Octaprenyl-6-methoxyphenol (5 repeating units) + S-Adenosyl-L-homocysteine + H+ in the cytoplasm. OHPHM6n, no gene assigned.

Nitrite metabolism
- Nitrate + Reduced thioredoxin -> H2O + Nitrite + Oxidized thioredoxin in the cytoplasm. NTRARz, no gene assigned.

Arginine and proline metabolism
- H2O + L-Prolinylglycine -> Glycine + L-Proline in the cytoplasm. Aminopeptidase (pro-gly), no gene assigned.
- H2O + Ubiquinone 6 + Spermidine -> 1 3 Diaminopropane + 4-Aminobutanal + Ubiquinol 6 in the cytoplasm. Deoxyhypusine synthase  cytosolicmitochondrial, no gene assigned.

Anaplerotic Reactions
- H2O + Diphosphate -> H+ + 2 Phosphate in the cytoplasm. Inorganic diphosphatase (EC 3.6.1.1), no gene assigned.
- L-Malate + NAD+ -> CO2 + NADH + Pyruvate in the cytoplasm. Malic enzyme (NAD) (EC 1.1.1.38, 1.1.1.39), no gene assigned.

Valine, leucine, and isoleucine metabolism
- 3-Methyl-2-oxobutanoate + H+ + Lipoamide -> S-(2-Methylpropanoyl)-dihydrolipoamide + CO2 in the cytoplasm. 3-Methyl-2-oxobutanoate:lipoamide oxidoreductase(decarboxylating and acceptor-2-methylpropanoylating) (EC 1.2.4.4), no gene assigned.

Lipid Metabolism
- (S)-3-Methyl-2-oxopentanoate + H+ + Lipoamide -> S-(2-Methylbutanoyl)-dihydrolipoamide + CO2 in the cytoplasm. 3-Methyl-2-oxopentanoate:lipoamide oxidoreductase(decarboxylating and acceptor-2-methylpropanoylating) (EC 1.2.4.4), no gene assigned.

Translation
- 2 H+ + Alpha-D-Ribose 5-phosphate + Uracil -> H2O + Pseudouridine 5 phosphate C9H11N2O9P in the cytoplasm. Pseudouridylate synthase, no gene assigned.

Central Metabolism
- FAD + Glycerol 3-phosphate -> Dihydroxyacetone phosphate + FADH2 in the cytoplasm. Glycerol-3-phosphate dehydrogenase (FAD) (EC 1.1.5.3, 1.1.99.5), no gene assigned.

Aromatic Compound degradation
- 3-Oxopimeloyl-CoA + CoA -> Acetyl-CoA + Glutaryl-CoA mitochondria + 5 H+ in the cytoplasm. Oxopimelylcoa:glutarylcoa acyltransferase (EC 2.3.1.16), no gene assigned.

N-Glycan biosynthesis
- Dolichol phosphate C15H27O4P + GDP-D-mannose -> Dolichyl phosphate D mannose + GDP in the cytoplasm. Dolichyl-phosphate beta-D-mannosyltransferase, no gene assigned.

Alternate Carbon, Butanediol Metabolism
- R Acetoin + CoA + NAD+ -> Acetaldehyde + Acetyl-CoA + H+ + NADH in the cytoplasm. Acetoin dehydrogenase, no gene assigned.

Starch and sucrose metabolism
- Alpha-D-glucose 6 phosphate + UDPglucose -> H+ + Alpha,alpha'-Trehalose 6-phosphate + UDP in the cytoplasm. UDPglucose:D-glucose-6-phosphate 1-alpha-D-glucosyltransferase (EC 2.4.1.15), encoded by KMI_010600 or KMI_010670.
- H2O + Trehalose -> 2 D-Glucose in the extracellular. Alpha,alpha-trehalase (EC 3.2.1.28), encoded by KMI_021290.

Tyrosine, Tryptophan, and Phenylalanine Metabolism
- Anthranilate + 5-Phospho-alpha-D-ribose 1-diphosphate -> Diphosphate + N-(5-Phospho-D-ribosyl)anthranilate in the cytoplasm. Anthranilate phosphoribosyltransferase (EC 2.4.2.18), encoded by KMI_011080.

Porphyrin and chlorophyll metabolism
- 4 Fe2+ + 4 H+ + O2 -> 4 Iron (Fe3+) + 2 H2O in the extracellular. Fe(II):oxygen oxidoreductase Porphyrin and chlorophyll metabolism EC:1.16.3.1, encoded by KMI_011150 or KMI_061330.
- Heme O C49H56FeN4O5 + NADH + O2 -> H2O + Heme A C49H55FeN4O6 + NAD+ in the cytoplasm. Heme O monooxygenase  mitochondrial, no gene assigned.

Inorganic Ion Transport and Metabolism
- 4 Fe2+ + 4 H+ + O2 -> 4 Iron (Fe3+) + 2 H2O in the cytoplasm. Ferroxidase (EC 1.16.3.1), encoded by KMI_011150 or KMI_061330.
- ATP [cytoplasm] + H2O [cytoplasm] + Tungstate [extracellular] -> ADP [cytoplasm] + H+ [cytoplasm] + Phosphate [cytoplasm] + Tungstate [cytoplasm]. Tungstate transport via ABC system (periplasm) (EC 3.6.3.55), no gene assigned.

Vitamins and Cofactor Biosynthesis
- CoA + H2O -> 2 H+ + Pantetheine 4'-phosphate + Adenosine 3',5'-bisphosphate in the cytoplasm. Acyl Carrier Protein Synthase (EC 3.6.1.-), encoded by KMI_031370 or KMI_060920 or KMI_100550 or KMI_100910.

TETRAHYDROBIOPTERIN METABOLISM
- 2,5-Diaminopyrimidine nucleoside triphosphate + 4 H+ -> 2,5-Diamino-6-(5-triphosphoryl-3,4-trihydroxy-2-oxopentyl)- amino-4-oxopyrimidine in the cytoplasm. GTP 7,8-8,9-dihydrolase Folate biosynthesis EC:3.5.4.16, encoded by KMI_050010 or KMI_070030.

Aromatic Acid Breakdown
- H2O + Phenylacetyl-CoA -> CoA + Phenylacetic acid in the cytoplasm. Phenylacetyl CoA thioesterase (EC 3.1.2.-, 3.1.2.23, 3.1.2.20), encoded by KMI_051560.

Citrate cycle (TCA cycle)
- Isocitrate + NADP+ -> Oxalatosuccinate(3-) + H+ + NADPH in the cytoplasm. Isocitrate:NADP+ oxidoreductase (decarboxylating) Citrate cycle (TCA cycle) EC:1.1.1.42, encoded by KMI_081750.

Urea cycle/amino group metabolism
- CO2 + H2O -> H+ + Bicarbonate in the extracellular. HCO3 equilibration reaction, extracellular (EC 4.2.1.1), encoded by KMI_100520.

Butanoate metabolism
- CO2 + H2O -> H+ + Bicarbonate in the cytoplasm. HCO3 equilibration reaction (EC 4.2.1.1), encoded by KMI_100520.

Amino acids and related molecules
- Reduced glutathione + H2O -> Cys Gly + L-Glutamate in the extracellular. Gamma glutamyltransferase (EC 3.4.19.13), no gene assigned.
- L-Arginine + H2O -> L Ornithine + Urea CH4N2O in the cytoplasm. Arginase (EC 3.5.3.1), no gene assigned.

Redox Metabolism
- 2 H+ [cytoplasm] + Menaquinol 8 [cytoplasm] + 0.5 O2 [cytoplasm] -> H2O [cytoplasm] + 2 H+ [extracellular] + Menaquinone 8 [cytoplasm]. CYTBD2, no gene assigned.

Pyruvate metabolism;Glyoxylate metabolism
- 2 Reduced ferredoxin -> 2 Oxidized ferredoxin + Hydrogen + 2 H+ in the cytoplasm. (FeFe)-hydrogenase, cytoplasm (EC 1.12.7.2, 1.12.99.-), no gene assigned.

Glycolysis/Gluconeogensis/Butanoate metabolism
- H+ + Pyruvate + Thiamine diphosphate -> 2-(alpha-Hydroxyethyl)thiamine diphosphate + CO2 in the cytoplasm. Acetolactate synthase (step 1), no gene assigned.

Phenylalanine, tyrosine and tryptophan biosynthesis
- Anthranilate + 5-Phospho-alpha-D-ribose 1-diphosphate -> H+ + Diphosphate + N-(5-Phospho-D-ribosyl)anthranilate in the cytoplasm. N-(5-Phospho-D-ribosyl)anthranilate:pyrophosphate phosphoribosyl-transferase (EC 2.4.2.18), encoded by KMI_011080.

Starch metabolism
- ATP + D-Glucose 1-phosphate -> ADPglucose + Diphosphate in the cytoplasm. Glucose-1-phosphate adenylyltransferase (chloroplast) (EC 2.7.7.27), encoded by KMI_051400 or KMI_100610.

Lysine metabolism
- H2O + NADP+ + L Saccharopine -> L 2 Aminoadipate 6 semialdehyde + L-Glutamate + H+ + NADPH in the cytoplasm. Saccharopine dehydrogenase (NAD, L-glutamate forming), mitochondrial (EC 1.5.1.10, 1.5.1.9), encoded by KMI_101420.

Pentose phosphate pathway;Carbon fixation
- D-Erythrose 4-phosphate + D-Xylulose 5-phosphate -> Beta-D-Fructose 6-phosphate + Glyceraldehyde 3-phosphate in the cytoplasm. Transketolase 2 (EC 2.2.1.1), no gene assigned.

Transport, ABC system
- ATP [cytoplasm] + H2O [cytoplasm] + Urea CH4N2O [extracellular] -> ADP [cytoplasm] + H+ [cytoplasm] + Phosphate [cytoplasm] + Urea CH4N2O [cytoplasm]. Urea transport via ABC system (periplasm), no gene assigned.

Glycolysis / Gluconeogenesis;Alanine and aspartate metabolism
- 2-(alpha-Hydroxyethyl)thiamine diphosphate + Lipoamide -> S-Acetyldihydrolipoamide + Thiamine diphosphate in the cytoplasm. Pyruvate dehydrogenase (lipoamide), chloroplast irreversible (EC 1.2.4.1), no gene assigned.

Biosynthesis of steroids
- Dimethylallyl diphosphate + Isopentenyl diphosphate -> Geranyl diphosphate + H+ + Diphosphate in the cytoplasm. Geranyl pyrophosphate synthase, chloroplast (EC 2.5.1.1), encoded by KMI_111650.

Carbon fixation
- Dihydroxyacetone phosphate + D-Erythrose 4-phosphate -> Sedoheptulose 1,7-bisphosphate in the cytoplasm. Sedoheptulose 1,7-bisphosphate D-glyceraldehyde-3-phosphate-lyase (EC 4.1.2.13), no gene assigned.
- H+ + Bicarbonate -> CO2 + H2O in the cytoplasm. Carbonate dehydratase (HCO3 equilibration reaction), irreversible, chloroplast (EC 4.2.1.1), encoded by KMI_100520.

Murein Recycling
- H2O + Two disacharide linked murein units, tripeptide crosslinked tripeptide (A2pm->A2pm) (middle of chain) -> Two linked disacharide tripeptide murein units (uncrosslinked, middle of chain) in the extracellular. Murein L,D-endopeptidase (murein3px3p) (periplasm), no gene assigned.
- H2O + Two disacharide linked murein units, pentapeptide corsslinked tripeptide (A2pm->A2pm) (middle of chain) -> Two linked disacharide pentapeptide and tripeptide murein units (uncrosslinked, middle of chain) in the extracellular. Murein L,D-endopeptidase (murein5px3p) (periplasm), no gene assigned.

Citric Acid Cycle
- Fumarate + H2O -> L-Malate in the cytoplasm. Fumarase (EC 4.2.1.2), no gene assigned.

Nitrogen metabolism
- 2 H+ [extracellular] + Nitrite [extracellular] + 3 Ubiquinol-8 [cytoplasm] -> 2 H2O [extracellular] + Ammonium [extracellular] + 3 Ubiquinone-8 [cytoplasm]. Nitrite Reductase (Ubiquinole-8, periplasm), no gene assigned.
- H2O + 2 H+ + (-)-Ureidoglycolate -> CO2 + Glyoxylate + 2 Ammonium in the cytoplasm. Ureidoglycolate hydrolase (EC 3.5.3.19, 3.5.1.116), no gene assigned.

Vitamin B6 metabolism
- Pyridoxamine + Pyruvate -> L-Alanine + Pyridoxal in the cytoplasm. Pyridoxamine-pyruvic transaminase, no gene assigned.

Secondary transporters
- Sodium [cytoplasm] + Sulfite [cytoplasm] -> Sodium [extracellular] + Sulfite [extracellular]. HMR 3951, no gene assigned.

Transport, mitochondria
- -> DGDP + DGTP + H+ in the cytoplasm. Deoxynucleotide carrier (dgtp), mitochondrial, no gene assigned.

Channel-type facilitator
- Nitrite [cytoplasm] -> Nitrite [extracellular]. Nitrite transport, extracellular, no gene assigned.

Pyridoxine Metabolism
- 2 H2O + Ammonium + 0.5 O2 + Pyridoxal -> 2 Hydrogen peroxide + Pyridoxamine in the cytoplasm. Pyridoxal oxidase (EC 1.4.3.5), no gene assigned.

Glucan Metabolism
- Beta-1,3/1,4-glucan (Barley, n=6, Glc beta1->3,4 Glc) + 5 H2O -> 6 D-Glucose in the cytoplasm. Glucan hydrolysis by beta-1,4- and beta-1,3 glucosidase, no gene assigned.